Water-water cycle in an organism or community that the file does not name (part 6 of 17)
Subsystem of Model Exported from COBRA Toolbox (emilpaulitz/PCM), a genome-scale metabolic model of an organism or community that the file does not name. It holds 8 reactions and 67 genes.

(continued) AtCg00070 and AtCg00080 and AtCg00220 and AtCg00270 and AtCg00300 and AtCg00550 and AtCg00560 and AtCg00570 and AtCg00580 and AtCg00690 and AtCg00700) or (ATSah_0_CG10340 and ATSah_0_CG10560 and ATSah_0_CG10890 and ATSah_0_CG10980 and ATSah_0_1G15510 and ATSah_0_1G42560 and ATSah_0_1G60130 and ATSah_0_1G70900 and ATSah_0_2G15380 and ATSah_0_2G30860 and ATSah_0_3G30240 and ATSah_0_4G14820 and ATSah_0_5G64760 and AtCg00070 and AtCg00080 and AtCg00220 and AtCg00270 and AtCg00300 and AtCg00550 and AtCg00560 and AtCg00570 and AtCg00580 and AtCg00690 and AtCg00700) or (ATSah_0_CG10340 and ATSah_0_CG10560 and ATSah_0_CG10880 and ATSah_0_CG10990 and ATSah_0_1G15510 and ATSah_0_1G42560 and ATSah_0_1G60130 and ATSah_0_1G70900 and ATSah_0_2G15380 and ATSah_0_2G30860 and ATSah_0_3G30240 and ATSah_0_4G14820 and ATSah_0_5G64760 and AtCg00070 and AtCg00080 and AtCg00220 and AtCg00270 and AtCg00300 and AtCg00550 and AtCg00560 and AtCg00570 and AtCg00580 and AtCg00690 and AtCg00700) or (ATSah_0_CG10150 and ATSah_0_CG10620 and ATSah_0_CG10890 and ATSah_0_CG11090 and ATSah_0_1G15510 and ATSah_0_1G42560 and ATSah_0_1G60130 and ATSah_0_1G70900 and ATSah_0_2G15380 and ATSah_0_2G30860 and ATSah_0_3G30240 and ATSah_0_4G14820 and ATSah_0_5G64760 and AtCg00070 and AtCg00080 and AtCg00220 and AtCg00270 and AtCg00300 and AtCg00550 and AtCg00560 and AtCg00570 and AtCg00580 and AtCg00690 and AtCg00700) or (ATSah_0_CG10150 and ATSah_0_CG10620 and ATSah_0_CG10880 and ATSah_0_CG11100 and ATSah_0_1G15510 and ATSah_0_1G42560 and ATSah_0_1G60130 and ATSah_0_1G70900 and ATSah_0_2G15380 and ATSah_0_2G30860 and ATSah_0_3G30240 and ATSah_0_4G14820 and ATSah_0_5G64760 and AtCg00070 and AtCg00080 and AtCg00220 and AtCg00270 and AtCg00300 and AtCg00550 and AtCg00560 and AtCg00570 and AtCg00580 and AtCg00690 and AtCg00700) or (ATSah_0_CG10210 and ATSah_0_CG10340 and ATSah_0_CG11090 and ATSah_0_CG11100 and ATSah_0_1G15510 and ATSah_0_1G42560 and ATSah_0_1G60130 and ATSah_0_1G70900 and ATSah_0_2G15380 and ATSah_0_2G30860 and ATSah_0_3G30240 and ATSah_0_4G14820 and ATSah_0_5G64760 and AtCg00070 and AtCg00080 and AtCg00220 and AtCg00270 and AtCg00300 and AtCg00550 and AtCg00560 and AtCg00570 and AtCg00580 and AtCg00690 and AtCg00700) or (ATSah_0_CG10150 and ATSah_0_CG10620 and ATSah_0_CG10980 and ATSah_0_CG10990 and ATSah_0_1G15510 and ATSah_0_1G42560 and ATSah_0_1G60130 and ATSah_0_1G70900 and ATSah_0_2G15380 and ATSah_0_2G30860 and ATSah_0_3G30240 and ATSah_0_4G14820 and ATSah_0_5G64760 and AtCg00070 and AtCg00080 and AtCg00220 and AtCg00270 and AtCg00300 and AtCg00550 and AtCg00560 and AtCg00570 and AtCg00580 and AtCg00690 and AtCg00700) or (ATSah_0_CG10040 and ATSah_0_CG10620 and ATSah_0_CG10990 and ATSah_0_CG11090 and ATSah_0_1G15510 and ATSah_0_1G42560 and ATSah_0_1G60130 and ATSah_0_1G70900 and ATSah_0_2G15380 and ATSah_0_2G30860 and ATSah_0_3G30240 and ATSah_0_4G14820 and ATSah_0_5G64760 and AtCg00070 and AtCg00080 and AtCg00220 and AtCg00270 and AtCg00300 and AtCg00550 and AtCg00560 and AtCg00570 and AtCg00580 and AtCg00690 and AtCg00700) or (ATSah_0_CG10040 and ATSah_0_CG10620 and ATSah_0_CG10980 and ATSah_0_CG11100 and ATSah_0_1G15510 and ATSah_0_1G42560 and ATSah_0_1G60130 and ATSah_0_1G70900 and ATSah_0_2G15380 and ATSah_0_2G30860 and ATSah_0_3G30240 and ATSah_0_4G14820 and ATSah_0_5G64760 and AtCg00070 and AtCg00080 and AtCg00220 and AtCg00270 and AtCg00300 and AtCg00550 and AtCg00560 and AtCg00570 and AtCg00580 and AtCg00690 and AtCg00700) or (ATSah_0_CG10340 and ATSah_0_CG10620 and ATSah_0_CG10880 and ATSah_0_CG10890 and ATSah_0_1G15510 and ATSah_0_1G42560 and ATSah_0_1G60130 and ATSah_0_1G70900 and ATSah_0_2G15380 and ATSah_0_2G30860 and ATSah_0_3G30240 and ATSah_0_4G14820 and ATSah_0_5G64760 and AtCg00070 and AtCg00080 and AtCg00220 and AtCg00270 and AtCg00300 and AtCg00550 and AtCg00560 and AtCg00570 and AtCg00580 and AtCg00690 and AtCg00700) or (ATSah_0_CG10150 and ATSah_0_CG10480 and ATSah_0_CG10990 and ATSah_0_CG11090 and ATSah_0_1G15510 and ATSah_0_1G42560 and ATSah_0_1G60130 and ATSah_0_1G70900 and ATSah_0_2G15380 and ATSah_0_2G30860 and ATSah_0_3G30240 and ATSah_0_4G14820 and ATSah_0_5G64760 and AtCg00070 and AtCg00080 and AtCg00220 and AtCg00270 and AtCg00300 and AtCg00550 and AtCg00560 and AtCg00570 and AtCg00580 and AtCg00690 and AtCg00700) or (ATSah_0_CG10150 and ATSah_0_CG10480 and ATSah_0_CG10980 and ATSah_0_CG11100 and ATSah_0_1G15510 and ATSah_0_1G42560 and ATSah_0_1G60130 and ATSah_0_1G70900 and ATSah_0_2G15380 and ATSah_0_2G30860 and ATSah_0_3G30240 and ATSah_0_4G14820 and ATSah_0_5G64760 and AtCg00070 and AtCg00080 and AtCg00220 and AtCg00270 and AtCg00300 and AtCg00550 and AtCg00560 and AtCg00570 and AtCg00580 and AtCg00690 and AtCg00700) or (ATSah_0_CG10040 and ATSah_0_CG10480 and ATSah_0_CG11090 and ATSah_0_CG11100 and ATSah_0_1G15510 and ATSah_0_1G42560 and ATSah_0_1G60130 and ATSah_0_1G70900 and ATSah_0_2G15380 and ATSah_0_2G30860 and ATSah_0_3G30240 and ATSah_0_4G14820 and ATSah_0_5G64760 and AtCg00070 and AtCg00080 and AtCg00220 and AtCg00270 and AtCg00300 and AtCg00550 and AtCg00560 and AtCg00570 and AtCg00580 and AtCg00690 and AtCg00700) or (ATSah_0_CG10340 and ATSah_0_CG10480 and ATSah_0_CG10890 and ATSah_0_CG10980 and ATSah_0_1G15510 and ATSah_0_1G42560 and ATSah_0_1G60130 and ATSah_0_1G70900 and ATSah_0_2G15380 and ATSah_0_2G30860 and ATSah_0_3G30240 and ATSah_0_4G14820 and ATSah_0_5G64760 and AtCg00070 and AtCg00080 and AtCg00220 and AtCg00270 and AtCg00300 and AtCg00550 and AtCg00560 and AtCg00570 and AtCg00580 and AtCg00690 and AtCg00700) or (ATSah_0_CG10340 and ATSah_0_CG10480 and ATSah_0_CG10880 and ATSah_0_CG10990 and ATSah_0_1G15510 and ATSah_0_1G42560 and ATSah_0_1G60130 and ATSah_0_1G70900 and ATSah_0_2G15380 and ATSah_0_2G30860 and ATSah_0_3G30240 and ATSah_0_4G14820 and ATSah_0_5G64760 and AtCg00070 and AtCg00080 and AtCg00220 and AtCg00270 and AtCg00300 and AtCg00550 and AtCg00560 and AtCg00570 and AtCg00580 and AtCg00690 and AtCg00700) or (ATSah_0_CG10150 and ATSah_0_CG10560 and ATSah_0_CG10890 and ATSah_0_CG11090 and ATSah_0_1G15510 and ATSah_0_1G42560 and ATSah_0_1G60130 and ATSah_0_1G70900 and ATSah_0_2G15380 and ATSah_0_2G30860 and ATSah_0_3G30240 and ATSah_0_4G14820 and ATSah_0_5G64760 and AtCg00070 and AtCg00080 and AtCg00220 and AtCg00270 and AtCg00300 and AtCg00550 and AtCg00560 and AtCg00570 and AtCg00580 and AtCg00690 and AtCg00700) or (ATSah_0_CG10150 and ATSah_0_CG10560 and ATSah_0_CG10880 and ATSah_0_CG11100 and ATSah_0_1G15510 and ATSah_0_1G42560 and ATSah_0_1G60130 and ATSah_0_1G70900 and ATSah_0_2G15380 and ATSah_0_2G30860 and ATSah_0_3G30240 and ATSah_0_4G14820 and ATSah_0_5G64760 and AtCg00070 and AtCg00080 and AtCg00220 and AtCg00270 and AtCg00300 and AtCg00550 and AtCg00560 and AtCg00570 and AtCg00580 and AtCg00690 and AtCg00700) or (ATSah_0_CG10150 and ATSah_0_CG10660 and ATSah_0_CG10890 and ATSah_0_CG10980 and ATSah_0_1G15510 and ATSah_0_1G42560 and ATSah_0_1G60130 and ATSah_0_1G70900 and ATSah_0_2G15380 and ATSah_0_2G30860 and ATSah_0_3G30240 and ATSah_0_4G14820 and ATSah_0_5G64760 and AtCg00070 and AtCg00080 and AtCg00220 and AtCg00270 and AtCg00300 and AtCg00550 and AtCg00560 and AtCg00570 and AtCg00580 and AtCg00690 and AtCg00700) or (ATSah_0_CG10150 and ATSah_0_CG10660 and ATSah_0_CG10880 and ATSah_0_CG10990 and ATSah_0_1G15510 and ATSah_0_1G42560 and ATSah_0_1G60130 and ATSah_0_1G70900 and ATSah_0_2G15380 and ATSah_0_2G30860 and ATSah_0_3G30240 and ATSah_0_4G14820 and ATSah_0_5G64760 and AtCg00070 and AtCg00080 and AtCg00220 and AtCg00270 and AtCg00300 and AtCg00550 and AtCg00560 and AtCg00570 and AtCg00580 and AtCg00690 and AtCg00700) or (ATSah_0_CG10150 and ATSah_0_CG10560 and ATSah_0_CG10980 and ATSah_0_CG10990 and ATSah_0_1G15510 and ATSah_0_1G42560 and ATSah_0_1G60130 and ATSah_0_1G70900 and ATSah_0_2G15380 and ATSah_0_2G30860 and ATSah_0_3G30240 and ATSah_0_4G14820 and ATSah_0_5G64760 and AtCg00070 and AtCg00080 and AtCg00220 and AtCg00270 and AtCg00300 and AtCg00550 and AtCg00560 and AtCg00570 and AtCg00580 and AtCg00690 and AtCg00700) or (ATSah_0_CG10040 and ATSah_0_CG10660 and ATSah_0_CG10890 and ATSah_0_CG11090 and ATSah_0_1G15510 and ATSah_0_1G42560 and ATSah_0_1G60130 and ATSah_0_1G70900 and ATSah_0_2G15380 and ATSah_0_2G30860 and ATSah_0_3G30240 and ATSah_0_4G14820 and ATSah_0_5G64760 and AtCg00070 and AtCg00080 and AtCg00220 and AtCg00270 and AtCg00300 and AtCg00550 and AtCg00560 and AtCg00570 and AtCg00580 and AtCg00690 and AtCg00700) or (ATSah_0_CG10040 and ATSah_0_CG10660 and ATSah_0_CG10880 and ATSah_0_CG11100 and ATSah_0_1G15510 and ATSah_0_1G42560 and ATSah_0_1G60130 and ATSah_0_1G70900 and ATSah_0_2G15380 and ATSah_0_2G30860 and ATSah_0_3G30240 and ATSah_0_4G14820 and ATSah_0_5G64760 and AtCg00070 and AtCg00080 and AtCg00220 and AtCg00270 and AtCg00300 and AtCg00550 and AtCg00560 and AtCg00570 and AtCg00580 and AtCg00690 and AtCg00700) or (ATSah_0_CG10040 and ATSah_0_CG10560 and ATSah_0_CG10990 and ATSah_0_CG11090 and ATSah_0_1G15510 and ATSah_0_1G42560 and ATSah_0_1G60130 and ATSah_0_1G70900 and ATSah_0_2G15380 and ATSah_0_2G30860 and ATSah_0_3G30240 and ATSah_0_4G14820 and ATSah_0_5G64760 and AtCg00070 and AtCg00080 and AtCg00220 and AtCg00270 and AtCg00300 and AtCg00550 and AtCg00560 and AtCg00570 and AtCg00580 and AtCg00690 and AtCg00700) or (ATSah_0_CG10040 and ATSah_0_CG10560 and ATSah_0_CG10980 and ATSah_0_CG11100 and ATSah_0_1G15510 and ATSah_0_1G42560 and ATSah_0_1G60130 and ATSah_0_1G70900 and ATSah_0_2G15380 and ATSah_0_2G30860 and ATSah_0_3G30240 and ATSah_0_4G14820 and ATSah_0_5G64760 and AtCg00070 and AtCg00080 and AtCg00220 and AtCg00270 and AtCg00300 and AtCg00550 and AtCg00560 and AtCg00570 and AtCg00580 and AtCg00690 and AtCg00700) or (ATSah_0_CG10340 and ATSah_0_CG10560 and ATSah_0_CG10880 and ATSah_0_CG10890 and ATSah_0_1G15510 and ATSah_0_1G42560 and ATSah_0_1G60130 and ATSah_0_1G70900 and ATSah_0_2G15380 and ATSah_0_2G30860 and ATSah_0_3G30240 and ATSah_0_4G14820 and ATSah_0_5G64760 and AtCg00070 and AtCg00080 and AtCg00220 and AtCg00270 and AtCg00300 and AtCg00550 and AtCg00560 and AtCg00570 and AtCg00580 and AtCg00690 and AtCg00700) or (ATSah_0_CG10040 and ATSah_0_CG10660 and ATSah_0_CG10980 and ATSah_0_CG10990 and ATSah_0_1G15510 and ATSah_0_1G42560 and ATSah_0_1G60130 and ATSah_0_1G70900 and ATSah_0_2G15380 and ATSah_0_2G30860 and ATSah_0_3G30240 and ATSah_0_4G14820 and ATSah_0_5G64760 and AtCg00070 and AtCg00080 and AtCg00220 and AtCg00270 and AtCg00300 and AtCg00550 and AtCg00560 and AtCg00570 and AtCg00580 and AtCg00690 and AtCg00700) or (ATSah_0_CG10150 and ATSah_0_CG10620 and ATSah_0_CG10890 and ATSah_0_CG10980 and ATSah_0_1G15510 and ATSah_0_1G42560 and ATSah_0_1G60130 and ATSah_0_1G70900 and ATSah_0_2G15380 and ATSah_0_2G30860 and ATSah_0_3G30240 and ATSah_0_4G14820 and ATSah_0_5G64760 and AtCg00070 and AtCg00080 and AtCg00220 and AtCg00270 and AtCg00300 and AtCg00550 and AtCg00560 and AtCg00570 and AtCg00580 and AtCg00690 and AtCg00700) or (ATSah_0_CG10150 and ATSah_0_CG10620 and ATSah_0_CG10880 and ATSah_0_CG10990 and ATSah_0_1G15510 and ATSah_0_1G42560 and ATSah_0_1G60130 and ATSah_0_1G70900 and ATSah_0_2G15380 and ATSah_0_2G30860 and ATSah_0_3G30240 and ATSah_0_4G14820 and ATSah_0_5G64760 and AtCg00070 and AtCg00080 and AtCg00220 and AtCg00270 and AtCg00300 and AtCg00550 and AtCg00560 and AtCg00570 and AtCg00580 and AtCg00690 and AtCg00700) or (ATSah_0_CG10040 and ATSah_0_CG10620 and ATSah_0_CG10890 and ATSah_0_CG11090 and ATSah_0_1G15510 and ATSah_0_1G42560 and ATSah_0_1G60130 and ATSah_0_1G70900 and ATSah_0_2G15380 and ATSah_0_2G30860 and ATSah_0_3G30240 and ATSah_0_4G14820 and ATSah_0_5G64760 and AtCg00070 and AtCg00080 and AtCg00220 and AtCg00270 and AtCg00300 and AtCg00550 and AtCg00560 and AtCg00570 and AtCg00580 and AtCg00690 and AtCg00700) or (ATSah_0_CG10040 and ATSah_0_CG10620 and ATSah_0_CG10880 and ATSah_0_CG11100 and ATSah_0_1G15510 and ATSah_0_1G42560 and ATSah_0_1G60130 and ATSah_0_1G70900 and ATSah_0_2G15380 and ATSah_0_2G30860 and ATSah_0_3G30240 and ATSah_0_4G14820 and ATSah_0_5G64760 and AtCg00070 and AtCg00080 and AtCg00220 and AtCg00270 and AtCg00300 and AtCg00550 and AtCg00560 and AtCg00570 and AtCg00580 and AtCg00690 and AtCg00700) or (ATSah_0_CG10210 and ATSah_0_CG10340 and ATSah_0_CG10990 and ATSah_0_CG11090 and ATSah_0_1G15510 and ATSah_0_1G42560 and ATSah_0_1G60130 and ATSah_0_1G70900 and ATSah_0_2G15380 and ATSah_0_2G30860 and ATSah_0_3G30240 and ATSah_0_4G14820 and ATSah_0_5G64760 and AtCg00070 and AtCg00080 and AtCg00220 and AtCg00270 and AtCg00300 and AtCg00550 and AtCg00560 and AtCg00570 and AtCg00580 and AtCg00690 and AtCg00700) or (ATSah_0_CG10210 and ATSah_0_CG10340 and ATSah_0_CG10980 and ATSah_0_CG11100 and ATSah_0_1G15510 and ATSah_0_1G42560 and ATSah_0_1G60130 and ATSah_0_1G70900 and ATSah_0_2G15380 and ATSah_0_2G30860 and ATSah_0_3G30240 and ATSah_0_4G14820 and ATSah_0_5G64760 and AtCg00070 and AtCg00080 and AtCg00220 and AtCg00270 and AtCg00300 and AtCg00550 and AtCg00560 and AtCg00570 and AtCg00580 and AtCg00690 and AtCg00700) or (ATSah_0_CG10040 and ATSah_0_CG10620 and ATSah_0_CG10980 and ATSah_0_CG10990 and ATSah_0_1G15510 and ATSah_0_1G42560 and ATSah_0_1G60130 and ATSah_0_1G70900 and ATSah_0_2G15380 and ATSah_0_2G30860 and ATSah_0_3G30240 and ATSah_0_4G14820 and ATSah_0_5G64760 and AtCg00070 and AtCg00080 and AtCg00220 and AtCg00270 and AtCg00300 and AtCg00550 and AtCg00560 and AtCg00570 and AtCg00580 and AtCg00690 and AtCg00700) or (ATSah_0_CG10150 and ATSah_0_CG10480 and ATSah_0_CG10890 and ATSah_0_CG11090 and ATSah_0_1G15510 and ATSah_0_1G42560 and ATSah_0_1G60130 and ATSah_0_1G70900 and ATSah_0_2G15380 and ATSah_0_2G30860 and ATSah_0_3G30240 and ATSah_0_4G14820 and ATSah_0_5G64760 and AtCg00070 and AtCg00080 and AtCg00220 and AtCg00270 and AtCg00300 and AtCg00550 and AtCg00560 and AtCg00570 and AtCg00580 and AtCg00690 and AtCg00700) or (ATSah_0_CG10150 and ATSah_0_CG10480 and ATSah_0_CG10880 and ATSah_0_CG11100 and ATSah_0_1G15510 and ATSah_0_1G42560 and ATSah_0_1G60130 and ATSah_0_1G70900 and ATSah_0_2G15380 and ATSah_0_2G30860 and ATSah_0_3G30240 and ATSah_0_4G14820 and ATSah_0_5G64760 and AtCg00070 and AtCg00080 and AtCg00220 and AtCg00270 and AtCg00300 and AtCg00550 and AtCg00560 and AtCg00570 and AtCg00580 and AtCg00690 and AtCg00700) or (ATSah_0_CG10150 and ATSah_0_CG10480 and ATSah_0_CG10980 and ATSah_0_CG10990 and ATSah_0_1G15510 and ATSah_0_1G42560 and ATSah_0_1G60130 and ATSah_0_1G70900 and ATSah_0_2G15380 and ATSah_0_2G30860 and ATSah_0_3G30240 and ATSah_0_4G14820 and ATSah_0_5G64760 and AtCg00070 and AtCg00080 and AtCg00220 and AtCg00270 and AtCg00300 and AtCg00550 and AtCg00560 and AtCg00570 and AtCg00580 and AtCg00690 and AtCg00700) or (ATSah_0_CG10040 and ATSah_0_CG10480 and ATSah_0_CG10990 and ATSah_0_CG11090 and ATSah_0_1G15510 and ATSah_0_1G42560 and ATSah_0_1G60130 and ATSah_0_1G70900 and ATSah_0_2G15380 and ATSah_0_2G30860 and ATSah_0_3G30240 and ATSah_0_4G14820 and ATSah_0_5G64760 and AtCg00070 and AtCg00080 and AtCg00220 and AtCg00270 and AtCg00300 and AtCg00550 and AtCg00560 and AtCg00570 and AtCg00580 and AtCg00690 and AtCg00700) or (ATSah_0_CG10040 and ATSah_0_CG10480 and ATSah_0_CG10980 and ATSah_0_CG11100 and ATSah_0_1G15510 and ATSah_0_1G42560 and ATSah_0_1G60130 and ATSah_0_1G70900 and ATSah_0_2G15380 and ATSah_0_2G30860 and ATSah_0_3G30240 and ATSah_0_4G14820 and ATSah_0_5G64760 and AtCg00070 and AtCg00080 and AtCg00220 and AtCg00270 and AtCg00300 and AtCg00550 and AtCg00560 and AtCg00570 and AtCg00580 and AtCg00690 and AtCg00700) or (ATSah_0_CG10340 and ATSah_0_CG10480 and ATSah_0_CG10880 and ATSah_0_CG10890 and ATSah_0_1G15510 and ATSah_0_1G42560 and ATSah_0_1G60130 and ATSah_0_1G70900 and ATSah_0_2G15380 and ATSah_0_2G30860 and ATSah_0_3G30240 and ATSah_0_4G14820 and ATSah_0_5G64760 and AtCg00070 and AtCg00080 and AtCg00220 and AtCg00270 and AtCg00300 and AtCg00550 and AtCg00560 and AtCg00570 and AtCg00580 and AtCg00690 and AtCg00700) or (ATSah_0_CG10150 and ATSah_0_CG10660 and ATSah_0_CG10880 and ATSah_0_CG10890 and ATSah_0_1G15510 and ATSah_0_1G42560 and ATSah_0_1G60130 and ATSah_0_1G70900 and ATSah_0_2G15380 and ATSah_0_2G30860 and ATSah_0_3G30240 and ATSah_0_4G14820 and ATSah_0_5G64760 and AtCg00070 and AtCg00080 and AtCg00220 and AtCg00270 and AtCg00300 and AtCg00550 and AtCg00560 and AtCg00570 and AtCg00580 and AtCg00690 and AtCg00700) or (ATSah_0_CG10150 and ATSah_0_CG10560 and ATSah_0_CG10890 and ATSah_0_CG10980 and ATSah_0_1G15510 and ATSah_0_1G42560 and ATSah_0_1G60130 and ATSah_0_1G70900 and ATSah_0_2G15380 and ATSah_0_2G30860 and ATSah_0_3G30240 and ATSah_0_4G14820 and ATSah_0_5G64760 and AtCg00070 and AtCg00080 and AtCg00220 and AtCg00270 and AtCg00300 and AtCg00550 and AtCg00560 and AtCg00570 and AtCg00580 and AtCg00690 and AtCg00700) or (ATSah_0_CG10150 and ATSah_0_CG10560 and ATSah_0_CG10880 and ATSah_0_CG10990 and ATSah_0_1G15510 and ATSah_0_1G42560 and ATSah_0_1G60130 and ATSah_0_1G70900 and ATSah_0_2G15380 and ATSah_0_2G30860 and ATSah_0_3G30240 and ATSah_0_4G14820 and ATSah_0_5G64760 and AtCg00070 and AtCg00080 and AtCg00220 and AtCg00270 and AtCg00300 and AtCg00550 and AtCg00560 and AtCg00570 and AtCg00580 and AtCg00690 and AtCg00700) or (ATSah_0_CG10040 and ATSah_0_CG10560 and ATSah_0_CG10890 and ATSah_0_CG11090 and ATSah_0_1G15510 and ATSah_0_1G42560 and ATSah_0_1G60130 and ATSah_0_1G70900 and ATSah_0_2G15380 and ATSah_0_2G30860 and ATSah_0_3G30240 and ATSah_0_4G14820 and ATSah_0_5G64760 and AtCg00070 and AtCg00080 and AtCg00220 and AtCg00270 and AtCg00300 and AtCg00550 and AtCg00560 and AtCg00570 and AtCg00580 and AtCg00690 and AtCg00700) or (ATSah_0_CG10040 and ATSah_0_CG10560 and ATSah_0_CG10880 and ATSah_0_CG11100 and ATSah_0_1G15510 and ATSah_0_1G42560 and ATSah_0_1G60130 and ATSah_0_1G70900 and ATSah_0_2G15380 and ATSah_0_2G30860 and ATSah_0_3G30240 and ATSah_0_4G14820 and ATSah_0_5G64760 and AtCg00070 and AtCg00080 and AtCg00220 and AtCg00270 and AtCg00300 and AtCg00550 and AtCg00560 and AtCg00570 and AtCg00580 and AtCg00690 and AtCg00700) or (ATSah_0_CG10040 and ATSah_0_CG10660 and ATSah_0_CG10890 and ATSah_0_CG10980 and ATSah_0_1G15510 and ATSah_0_1G42560 and ATSah_0_1G60130 and ATSah_0_1G70900 and ATSah_0_2G15380 and ATSah_0_2G30860 and ATSah_0_3G30240 and ATSah_0_4G14820 and ATSah_0_5G64760 and AtCg00070 and AtCg00080 and AtCg00220 and AtCg00270 and AtCg00300 and AtCg00550 and AtCg00560 and AtCg00570 and AtCg00580 and AtCg00690 and AtCg00700) or (ATSah_0_CG10040 and ATSah_0_CG10660 and ATSah_0_CG10880 and ATSah_0_CG10990 and ATSah_0_1G15510 and ATSah_0_1G42560 and ATSah_0_1G60130 and ATSah_0_1G70900 and ATSah_0_2G15380 and ATSah_0_2G30860 and ATSah_0_3G30240 and ATSah_0_4G14820 and ATSah_0_5G64760 and AtCg00070 and AtCg00080 and AtCg00220 and AtCg00270 and AtCg00300 and AtCg00550 and AtCg00560 and AtCg00570 and AtCg00580 and AtCg00690 and AtCg00700) or (ATSah_0_CG10040 and ATSah_0_CG10560 and ATSah_0_CG10980 and ATSah_0_CG10990 and ATSah_0_1G15510 and ATSah_0_1G42560 and ATSah_0_1G60130 and ATSah_0_1G70900 and ATSah_0_2G15380 and ATSah_0_2G30860 and ATSah_0_3G30240 and ATSah_0_4G14820 and ATSah_0_5G64760 and AtCg00070 and AtCg00080 and AtCg00220 and AtCg00270 and AtCg00300 and AtCg00550 and AtCg00560 and AtCg00570 and AtCg00580 and AtCg00690 and AtCg00700) or (ATSah_0_CG10150 and ATSah_0_CG10210 and ATSah_0_CG11090 and ATSah_0_CG11100 and ATSah_0_1G15510 and ATSah_0_1G42560 and ATSah_0_1G60130 and ATSah_0_1G70900 and ATSah_0_2G15380 and ATSah_0_2G30860 and ATSah_0_3G30240 and ATSah_0_4G14820 and ATSah_0_5G64760 and AtCg00070 and AtCg00080 and AtCg00220 and AtCg00270 and AtCg00300 and AtCg00550 and AtCg00560 and AtCg00570 and AtCg00580 and AtCg00690 and AtCg00700) or (ATSah_0_CG10150 and ATSah_0_CG10620 and ATSah_0_CG10880 and ATSah_0_CG10890 and ATSah_0_1G15510 and ATSah_0_1G42560 and ATSah_0_1G60130 and ATSah_0_1G70900 and ATSah_0_2G15380 and ATSah_0_2G30860 and ATSah_0_3G30240 and ATSah_0_4G14820 and ATSah_0_5G64760 and AtCg00070 and AtCg00080 and AtCg00220 and AtCg00270 and AtCg00300 and AtCg00550 and AtCg00560 and AtCg00570 and AtCg00580 and AtCg00690 and AtCg00700) or (ATSah_0_CG10210 and ATSah_0_CG10340 and ATSah_0_CG10890 and ATSah_0_CG11090 and ATSah_0_1G15510 and ATSah_0_1G42560 and ATSah_0_1G60130 and ATSah_0_1G70900 and ATSah_0_2G15380 and ATSah_0_2G30860 and ATSah_0_3G30240 and ATSah_0_4G14820 and ATSah_0_5G64760 and AtCg00070 and AtCg00080 and AtCg00220 and AtCg00270 and AtCg00300 and AtCg00550 and AtCg00560 and AtCg00570 and AtCg00580 and AtCg00690 and AtCg00700) or (ATSah_0_CG10210 and ATSah_0_CG10340 and ATSah_0_CG10880 and ATSah_0_CG11100 and ATSah_0_1G15510 and ATSah_0_1G42560 and ATSah_0_1G60130 and ATSah_0_1G70900 and ATSah_0_2G15380 and ATSah_0_2G30860 and ATSah_0_3G30240 and ATSah_0_4G14820 and ATSah_0_5G64760 and AtCg00070 and AtCg00080 and AtCg00220 and AtCg00270 and AtCg00300 and AtCg00550 and AtCg00560 and AtCg00570 and AtCg00580 and AtCg00690 and AtCg00700) or (ATSah_0_CG10040 and ATSah_0_CG10620 and ATSah_0_CG10890 and ATSah_0_CG10980 and ATSah_0_1G15510 and ATSah_0_1G42560 and ATSah_0_1G60130 and ATSah_0_1G70900 and ATSah_0_2G15380 and ATSah_0_2G30860 and ATSah_0_3G30240 and ATSah_0_4G14820 and ATSah_0_5G64760 and AtCg00070 and AtCg00080 and AtCg00220 and AtCg00270 and AtCg00300 and AtCg00550 and AtCg00560 and AtCg00570 and AtCg00580 and AtCg00690 and AtCg00700) or (ATSah_0_CG10040 and ATSah_0_CG10620 and ATSah_0_CG10880 and ATSah_0_CG10990 and ATSah_0_1G15510 and ATSah_0_1G42560 and ATSah_0_1G60130 and ATSah_0_1G70900 and ATSah_0_2G15380 and ATSah_0_2G30860 and ATSah_0_3G30240 and ATSah_0_4G14820 and ATSah_0_5G64760 and AtCg00070 and AtCg00080 and AtCg00220 and AtCg00270 and AtCg00300 and AtCg00550 and AtCg00560 and AtCg00570 and AtCg00580 and AtCg00690 and AtCg00700) or (ATSah_0_CG10210 and ATSah_0_CG10340 and ATSah_0_CG10980 and ATSah_0_CG10990 and ATSah_0_1G15510 and ATSah_0_1G42560 and ATSah_0_1G60130 and ATSah_0_1G70900 and ATSah_0_2G15380 and ATSah_0_2G30860 and ATSah_0_3G30240 and ATSah_0_4G14820 and ATSah_0_5G64760 and AtCg00070 and AtCg00080 and AtCg00220 and AtCg00270 and AtCg00300 and AtCg00550 and AtCg00560 and AtCg00570 and AtCg00580 and AtCg00690 and AtCg00700) or (ATSah_0_CG10150 and ATSah_0_CG10480 and ATSah_0_CG10890 and ATSah_0_CG10980 and ATSah_0_1G15510 and ATSah_0_1G42560 and ATSah_0_1G60130 and ATSah_0_1G70900 and ATSah_0_2G15380 and ATSah_0_2G30860 and ATSah_0_3G30240 and ATSah_0_4G14820 and ATSah_0_5G64760 and AtCg00070 and AtCg00080 and AtCg00220 and AtCg00270 and AtCg00300 and AtCg00550 and AtCg00560 and AtCg00570 and AtCg00580 and AtCg00690 and AtCg00700) or (ATSah_0_CG10150 and ATSah_0_CG10480 and ATSah_0_CG10880 and ATSah_0_CG10990 and ATSah_0_1G15510 and ATSah_0_1G42560 and ATSah_0_1G60130 and ATSah_0_1G70900 and ATSah_0_2G15380 and ATSah_0_2G30860 and ATSah_0_3G30240 and ATSah_0_4G14820 and ATSah_0_5G64760 and AtCg00070 and AtCg00080 and AtCg00220 and AtCg00270 and AtCg00300 and AtCg00550 and AtCg00560 and AtCg00570 and AtCg00580 and AtCg00690 and AtCg00700) or (ATSah_0_CG10040 and ATSah_0_CG10480 and ATSah_0_CG10890 and ATSah_0_CG11090 and ATSah_0_1G15510 and ATSah_0_1G42560 and ATSah_0_1G60130 and ATSah_0_1G70900 and ATSah_0_2G15380 and ATSah_0_2G30860 and ATSah_0_3G30240 and ATSah_0_4G14820 and ATSah_0_5G64760 and AtCg00070 and AtCg00080 and AtCg00220 and AtCg00270 and AtCg00300 and AtCg00550 and AtCg00560 and AtCg00570 and AtCg00580 and AtCg00690 and AtCg00700) or (ATSah_0_CG10040 and ATSah_0_CG10480 and ATSah_0_CG10880 and ATSah_0_CG11100 and ATSah_0_1G15510 and ATSah_0_1G42560 and ATSah_0_1G60130 and ATSah_0_1G70900 and ATSah_0_2G15380 and ATSah_0_2G30860 and ATSah_0_3G30240 and ATSah_0_4G14820 and ATSah_0_5G64760 and AtCg00070 and AtCg00080 and AtCg00220 and AtCg00270 and AtCg00300 and AtCg00550 and AtCg00560 and AtCg00570 and AtCg00580 and AtCg00690 and AtCg00700) or (ATSah_0_CG10040 and ATSah_0_CG10480 and ATSah_0_CG10980 and ATSah_0_CG10990 and ATSah_0_1G15510 and ATSah_0_1G42560 and ATSah_0_1G60130 and ATSah_0_1G70900 and ATSah_0_2G15380 and ATSah_0_2G30860 and ATSah_0_3G30240 and ATSah_0_4G14820 and ATSah_0_5G64760 and AtCg00070 and AtCg00080 and AtCg00220 and AtCg00270 and AtCg00300 and AtCg00550 and AtCg00560 and AtCg00570 and AtCg00580 and AtCg00690 and AtCg00700) or (ATSah_0_CG10150 and ATSah_0_CG10560 and ATSah_0_CG10880 and ATSah_0_CG10890 and ATSah_0_1G15510 and ATSah_0_1G42560 and ATSah_0_1G60130 and ATSah_0_1G70900 and ATSah_0_2G15380 and ATSah_0_2G30860 and ATSah_0_3G30240 and ATSah_0_4G14820 and ATSah_0_5G64760 and AtCg00070 and AtCg00080 and AtCg00220 and AtCg00270 and AtCg00300 and AtCg00550 and AtCg00560 and AtCg00570 and AtCg00580 and AtCg00690 and AtCg00700) or (ATSah_0_CG10040 and ATSah_0_CG10660 and ATSah_0_CG10880 and ATSah_0_CG10890 and ATSah_0_1G15510 and ATSah_0_1G42560 and ATSah_0_1G60130 and ATSah_0_1G70900 and ATSah_0_2G15380 and ATSah_0_2G30860 and ATSah_0_3G30240 and ATSah_0_4G14820 and ATSah_0_5G64760 and AtCg00070 and AtCg00080 and AtCg00220 and AtCg00270 and AtCg00300 and AtCg00550 and AtCg00560 and AtCg00570 and AtCg00580 and AtCg00690 and AtCg00700) or (ATSah_0_CG10040 and ATSah_0_CG10560 and ATSah_0_CG10890 and ATSah_0_CG10980 and ATSah_0_1G15510 and ATSah_0_1G42560 and ATSah_0_1G60130 and ATSah_0_1G70900 and ATSah_0_2G15380 and ATSah_0_2G30860 and ATSah_0_3G30240 and ATSah_0_4G14820 and ATSah_0_5G64760 and AtCg00070 and AtCg00080 and AtCg00220 and AtCg00270 and AtCg00300 and AtCg00550 and AtCg00560 and AtCg00570 and AtCg00580 and AtCg00690 and AtCg00700) or (ATSah_0_CG10040 and ATSah_0_CG10560 and ATSah_0_CG10880 and ATSah_0_CG10990 and ATSah_0_1G15510 and ATSah_0_1G42560 and ATSah_0_1G60130 and ATSah_0_1G70900 and ATSah_0_2G15380 and ATSah_0_2G30860 and ATSah_0_3G30240 and ATSah_0_4G14820 and ATSah_0_5G64760 and AtCg00070 and AtCg00080 and AtCg00220 and AtCg00270 and AtCg00300 and AtCg00550 and AtCg00560 and AtCg00570 and AtCg00580 and AtCg00690 and AtCg00700) or (ATSah_0_CG10150 and ATSah_0_CG10210 and ATSah_0_CG10990 and ATSah_0_CG11090 and ATSah_0_1G15510 and ATSah_0_1G42560 and ATSah_0_1G60130 and ATSah_0_1G70900 and ATSah_0_2G15380 and ATSah_0_2G30860 and ATSah_0_3G30240 and ATSah_0_4G14820 and ATSah_0_5G64760 and AtCg00070 and AtCg00080 and AtCg00220 and AtCg00270 and AtCg00300 and AtCg00550 and AtCg00560 and AtCg00570 and AtCg00580 and AtCg00690 and AtCg00700) or (ATSah_0_CG10150 and ATSah_0_CG10210 and ATSah_0_CG10980 and ATSah_0_CG11100 and ATSah_0_1G15510 and ATSah_0_1G42560 and ATSah_0_1G60130 and ATSah_0_1G70900 and ATSah_0_2G15380 and ATSah_0_2G30860 and ATSah_0_3G30240 and ATSah_0_4G14820 and ATSah_0_5G64760 and AtCg00070 and AtCg00080 and AtCg00220 and AtCg00270 and AtCg00300 and AtCg00550 and AtCg00560 and AtCg00570 and AtCg00580 and AtCg00690 and AtCg00700) or (ATSah_0_CG10040 and ATSah_0_CG10210 and ATSah_0_CG11090 and ATSah_0_CG11100 and ATSah_0_1G15510 and ATSah_0_1G42560 and ATSah_0_1G60130 and ATSah_0_1G70900 and ATSah_0_2G15380 and ATSah_0_2G30860 and ATSah_0_3G30240 and ATSah_0_4G14820 and ATSah_0_5G64760 and AtCg00070 and AtCg00080 and AtCg00220 and AtCg00270 and AtCg00300 and AtCg00550 and AtCg00560 and AtCg00570 and AtCg00580 and AtCg00690 and AtCg00700) or (ATSah_0_CG10040 and ATSah_0_CG10620 and ATSah_0_CG10880 and ATSah_0_CG10890 and ATSah_0_1G15510 and ATSah_0_1G42560 and ATSah_0_1G60130 and ATSah_0_1G70900 and ATSah_0_2G15380 and ATSah_0_2G30860 and ATSah_0_3G30240 and ATSah_0_4G14820 and ATSah_0_5G64760 and AtCg00070 and AtCg00080 and AtCg00220 and AtCg00270 and AtCg00300 and AtCg00550 and AtCg00560 and AtCg00570 and AtCg00580 and AtCg00690 and AtCg00700) or (ATSah_0_CG10210 and ATSah_0_CG10340 and ATSah_0_CG10890 and ATSah_0_CG10980 and ATSah_0_1G15510 and ATSah_0_1G42560 and ATSah_0_1G60130 and ATSah_0_1G70900 and ATSah_0_2G15380 and ATSah_0_2G30860 and ATSah_0_3G30240 and ATSah_0_4G14820 and ATSah_0_5G64760 and AtCg00070 and AtCg00080 and AtCg00220 and AtCg00270 and AtCg00300 and AtCg00550 and AtCg00560 and AtCg00570 and AtCg00580 and AtCg00690 and AtCg00700) or (ATSah_0_CG10210 and ATSah_0_CG10340 and ATSah_0_CG10880 and ATSah_0_CG10990 and ATSah_0_1G15510 and ATSah_0_1G42560 and ATSah_0_1G60130 and ATSah_0_1G70900 and ATSah_0_2G15380 and ATSah_0_2G30860 and ATSah_0_3G30240 and ATSah_0_4G14820 and ATSah_0_5G64760 and AtCg00070 and AtCg00080 and AtCg00220 and AtCg00270 and AtCg00300 and AtCg00550 and AtCg00560 and AtCg00570 and AtCg00580 and AtCg00690 and AtCg00700) or (ATSah_0_CG10150 and ATSah_0_CG10480 and ATSah_0_CG10880 and ATSah_0_CG10890 and ATSah_0_1G15510 and ATSah_0_1G42560 and ATSah_0_1G60130 and ATSah_0_1G70900 and ATSah_0_2G15380 and ATSah_0_2G30860 and ATSah_0_3G30240 and ATSah_0_4G14820 and ATSah_0_5G64760 and AtCg00070 and AtCg00080 and AtCg00220 and AtCg00270 and AtCg00300 and AtCg00550 and AtCg00560 and AtCg00570 and AtCg00580 and AtCg00690 and AtCg00700) or (ATSah_0_CG10040 and ATSah_0_CG10480 and ATSah_0_CG10890 and ATSah_0_CG10980 and ATSah_0_1G15510 and ATSah_0_1G42560 and ATSah_0_1G60130 and ATSah_0_1G70900 and ATSah_0_2G15380 and ATSah_0_2G30860 and ATSah_0_3G30240 and ATSah_0_4G14820 and ATSah_0_5G64760 and AtCg00070 and AtCg00080 and AtCg00220 and AtCg00270 and AtCg00300 and AtCg00550 and AtCg00560 and AtCg00570 and AtCg00580 and AtCg00690 and AtCg00700) or (ATSah_0_CG10040 and ATSah_0_CG10480 and ATSah_0_CG10880 and ATSah_0_CG10990 and ATSah_0_1G15510 and ATSah_0_1G42560 and ATSah_0_1G60130 and ATSah_0_1G70900 and ATSah_0_2G15380 and ATSah_0_2G30860 and ATSah_0_3G30240 and ATSah_0_4G14820 and ATSah_0_5G64760 and AtCg00070 and AtCg00080 and AtCg00220 and AtCg00270 and AtCg00300 and AtCg00550 and AtCg00560 and AtCg00570 and AtCg00580 and AtCg00690 and AtCg00700) or (ATSah_0_CG10040 and ATSah_0_CG10560 and ATSah_0_CG10880 and ATSah_0_CG10890 and ATSah_0_1G15510 and ATSah_0_1G42560 and ATSah_0_1G60130 and ATSah_0_1G70900 and ATSah_0_2G15380 and ATSah_0_2G30860 and ATSah_0_3G30240 and ATSah_0_4G14820 and ATSah_0_5G64760 and AtCg00070 and AtCg00080 and AtCg00220 and AtCg00270 and AtCg00300 and AtCg00550 and AtCg00560 and AtCg00570